A KEGG organism pathway
Organism: Acetobacter pasteurianus 386B (Prokaryotes > Bacteria > Alphaproteobacteria > Acetobacter)
Projected from a reference pathway through KEGG orthologs, so not all of it need apply to this organism.

[Reaction sequence 1]
1) 5-Phospho-alpha-D-ribose 1-diphosphate + L-Glutamine => 5-Phosphoribosylamine. 5-Phosphoribosylamine + Diphosphate + L-Glutamate <=> L-Glutamine + 5-Phospho-alpha-D-ribose 1-diphosphate + H2O (R01072, EC 2.4.2.14). Catalysed by amidophosphoribosyltransferase: purF (APA386B_1260).
2) 5-Phosphoribosylamine => 5'-Phosphoribosylglycinamide. ATP + 5-Phosphoribosylamine + Glycine <=> ADP + Orthophosphate + 5'-Phosphoribosylglycinamide (R04144, EC 6.3.4.13). Catalysed by phosphoribosylamine---glycine ligase: purD (APA386B_1502).
3) 5'-Phosphoribosylglycinamide => 5'-Phosphoribosyl-N-formylglycinamide. 10-Formyltetrahydrofolate + 5'-Phosphoribosylglycinamide <=> Tetrahydrofolate + 5'-Phosphoribosyl-N-formylglycinamide (R04325, EC 2.1.2.2). Catalysed by phosphoribosylglycinamide formyltransferase 1: purN (APA386B_2380).
4) 5'-Phosphoribosyl-N-formylglycinamide => 2-(Formamido)-N1-(5'-phosphoribosyl)acetamidine. ATP + 5'-Phosphoribosyl-N-formylglycinamide + L-Glutamine + H2O <=> ADP + Orthophosphate + 2-(Formamido)-N1-(5'-phosphoribosyl)acetamidine + L-Glutamate (R04463, EC 6.3.5.3). Catalysed by phosphoribosylformylglycinamidine synthase subunit PurS: purS (APA386B_2726); phosphoribosylformylglycinamidine synthase subunit PurQ / glutaminase: purQ (APA386B_2724); phosphoribosylformylglycinamidine synthase subunit PurL: purL (APA386B_2723).
5) 2-(Formamido)-N1-(5'-phosphoribosyl)acetamidine => Aminoimidazole ribotide. ATP + 2-(Formamido)-N1-(5'-phosphoribosyl)acetamidine <=> ADP + Orthophosphate + Aminoimidazole ribotide (R04208, EC 6.3.3.1). Catalysed by phosphoribosylformylglycinamidine cyclo-ligase: purM (APA386B_2381).
6) Aminoimidazole ribotide => 5-Carboxyamino-1-(5-phospho-D-ribosyl)imidazole. ATP + Aminoimidazole ribotide + HCO3- <=> ADP + Orthophosphate + 5-Carboxyamino-1-(5-phospho-D-ribosyl)imidazole (R07404, EC 6.3.4.18). Catalysed by 5-(carboxyamino)imidazole ribonucleotide synthase: purK (APA386B_2564).
7) 5-Carboxyamino-1-(5-phospho-D-ribosyl)imidazole <=> 1-(5-Phospho-D-ribosyl)-5-amino-4-imidazolecarboxylate (R07405, EC 5.4.99.18). Catalysed by 5-(carboxyamino)imidazole ribonucleotide mutase: purE (APA386B_2565).
8) 1-(5-Phospho-D-ribosyl)-5-amino-4-imidazolecarboxylate <=> 1-(5'-Phosphoribosyl)-5-amino-4-(N-succinocarboxamide)-imidazole. ATP + 1-(5-Phospho-D-ribosyl)-5-amino-4-imidazolecarboxylate + L-Aspartate <=> ADP + Orthophosphate + 1-(5'-Phosphoribosyl)-5-amino-4-(N-succinocarboxamide)-imidazole (R04591, EC 6.3.2.6). Catalysed by phosphoribosylaminoimidazole-succinocarboxamide synthase: purC (APA386B_2727).
9) 1-(5'-Phosphoribosyl)-5-amino-4-(N-succinocarboxamide)-imidazole <=> 1-(5'-Phosphoribosyl)-5-amino-4-imidazolecarboxamide. 1-(5'-Phosphoribosyl)-5-amino-4-(N-succinocarboxamide)-imidazole <=> Fumarate + 1-(5'-Phosphoribosyl)-5-amino-4-imidazolecarboxamide (R04559, EC 4.3.2.2). Catalysed by adenylosuccinate lyase: purB (APA386B_2728).
10) 1-(5'-Phosphoribosyl)-5-amino-4-imidazolecarboxamide => 1-(5'-Phosphoribosyl)-5-formamido-4-imidazolecarboxamide. 10-Formyltetrahydrofolate + 1-(5'-Phosphoribosyl)-5-amino-4-imidazolecarboxamide <=> Tetrahydrofolate + 1-(5'-Phosphoribosyl)-5-formamido-4-imidazolecarboxamide (R04560, EC 2.1.2.3). Catalysed by phosphoribosylaminoimidazolecarboxamide formyltransferase / IMP cyclohydrolase: purH (APA386B_1779).
11) 1-(5'-Phosphoribosyl)-5-formamido-4-imidazolecarboxamide <=> IMP. IMP + H2O <=> 1-(5'-Phosphoribosyl)-5-formamido-4-imidazolecarboxamide (R01127, EC 3.5.4.10). Catalysed by phosphoribosylaminoimidazolecarboxamide formyltransferase / IMP cyclohydrolase: purH.

[Reaction sequence 2]
1) IMP => Xanthosine 5'-phosphate. IMP + NAD+ + H2O <=> Xanthosine 5'-phosphate + NADH + H+ (R01130, EC 1.1.1.205). Catalysed by IMP dehydrogenase: guaB (APA386B_436).
2) Xanthosine 5'-phosphate => GMP. ATP + Xanthosine 5'-phosphate + Ammonia <=> AMP + Diphosphate + GMP (R01230, EC 6.3.5.2). Catalysed by GMP synthase (glutamine-hydrolysing): guaA (APA386B_1130). Alternatively: ATP + Xanthosine 5'-phosphate + L-Glutamine + H2O <=> AMP + Diphosphate + GMP + L-Glutamate (R01231, EC 6.3.5.2). Catalysed by GMP synthase (glutamine-hydrolysing): guaA.
3) GMP <=> GDP. ATP + GMP <=> ADP + GDP (R00332, EC 2.7.4.8). Catalysed by guanylate kinase: gmk (APA386B_2192).
4) GDP <=> GTP. ATP + GDP <=> ADP + GTP (R00330, EC 2.7.4.6). Catalysed by nucleoside-diphosphate kinase: ndk (APA386B_869).

[Reaction sequence 3]
1) IMP => N6-(1,2-Dicarboxyethyl)-AMP. GTP + IMP + L-Aspartate <=> GDP + Orthophosphate + N6-(1,2-Dicarboxyethyl)-AMP (R01135, EC 6.3.4.4). Catalysed by adenylosuccinate synthase: purA (APA386B_1801).
2) N6-(1,2-Dicarboxyethyl)-AMP => AMP. N6-(1,2-Dicarboxyethyl)-AMP <=> Fumarate + AMP (R01083, EC 4.3.2.2). Catalysed by adenylosuccinate lyase: purB.
3) AMP <=> ADP. ATP + AMP <=> 2 ADP (R00127, EC 2.7.4.3). Catalysed by adenylate kinase: adk (APA386B_2462).
4) ADP <=> ATP. ATP + NDP <=> ADP + Nucleoside triphosphate (R00331, EC 2.7.4.6). Catalysed by nucleoside-diphosphate kinase: ndk.

[Reaction sequence 4]
1) ADP => dADP. dADP + Thioredoxin disulfide + H2O <=> Thioredoxin + ADP (R02017, EC 1.17.4.1). Catalysed by ribonucleoside-diphosphate reductase alpha chain: nrdA (APA386B_2577), APA386B_1718; ribonucleoside-diphosphate reductase beta chain: nrdF (APA386B_2578).
2) dADP <=> dATP. ATP + dADP <=> ADP + dATP (R01137, EC 2.7.4.6). Catalysed by nucleoside-diphosphate kinase: ndk.
3) New starting compound: GDP => dGDP. dGDP + Thioredoxin disulfide + H2O <=> GDP + Thioredoxin (R02019, EC 1.17.4.1). Catalysed by ribonucleoside-diphosphate reductase alpha chain: nrdA, APA386B_1718; ribonucleoside-diphosphate reductase beta chain: nrdF.
4) dGDP <=> dGTP. ATP + dGDP <=> ADP + dGTP (R01857, EC 2.7.4.6). Catalysed by nucleoside-diphosphate kinase: ndk.
5) New starting compound: CDP => dCDP. dCDP + Thioredoxin disulfide + H2O <=> Thioredoxin + CDP (R02024, EC 1.17.4.1). Catalysed by ribonucleoside-diphosphate reductase alpha chain: nrdA, APA386B_1718; ribonucleoside-diphosphate reductase beta chain: nrdF.
6) dCDP => dCTP. ATP + dCDP <=> ADP + dCTP (R02326, EC 2.7.4.6). Catalysed by nucleoside-diphosphate kinase: ndk.
7) New starting compound: UDP => dUDP. dUDP + Thioredoxin disulfide + H2O <=> Thioredoxin + UDP (R02018, EC 1.17.4.1). Catalysed by ribonucleoside-diphosphate reductase alpha chain: nrdA, APA386B_1718; ribonucleoside-diphosphate reductase beta chain: nrdF.
8) dUDP => dUTP. ATP + dUDP <=> ADP + dUTP (R02331, EC 2.7.4.6). Catalysed by nucleoside-diphosphate kinase: ndk.

[Reaction sequence 5 (genes listed for only part of it)]
1) Xanthine => Urate. Xanthine + NAD+ + H2O <=> Urate + NADH + H+ (R02103, EC 1.17.1.4). Catalysed by xanthine dehydrogenase small subunit: xdhA (APA386B_125), xdhA (APA386B_251); xanthine dehydrogenase large subunit: xdhB (APA386B_124).
2) Urate => 5-Hydroxyisourate. Urate + NADH + H+ + Oxygen <=> 5-Hydroxyisourate + NAD+ + H2O (R09514, EC 1.14.13.113). Catalysed by FAD-dependent urate hydroxylase: APA386B_130.
3) 5-Hydroxyisourate => 5-Hydroxy-2-oxo-4-ureido-2,5-dihydro-1H-imidazole-5-carboxylate. 5-Hydroxyisourate + H2O <=> 5-Hydroxy-2-oxo-4-ureido-2,5-dihydro-1H-imidazole-5-carboxylate (R06601, EC 3.5.2.17). Catalysed by 5-hydroxyisourate hydrolase: APA386B_127.
4) 5-Hydroxy-2-oxo-4-ureido-2,5-dihydro-1H-imidazole-5-carboxylate => (S)-Allantoin. 5-Hydroxy-2-oxo-4-ureido-2,5-dihydro-1H-imidazole-5-carboxylate <=> (S)-Allantoin + CO2 (R06604, EC 4.1.1.97). Catalysed by 2-oxo-4-hydroxy-4-carboxy-5-ureidoimidazoline decarboxylase: APA386B_128.
5) (S)-Allantoin <=> Allantoate. (S)-Allantoin + H2O <=> Allantoate (R02425, EC 3.5.2.5). Catalysed by allantoinase: APA386B_129.
6) Allantoate <=> Urea. Reaction R02422. No gene is listed for this step.

[Reaction sequence 6 (genes listed for only part of it)]
1) AMP => IMP. Reaction R00181. No gene is listed for this step.
2) IMP => Inosine. Reaction R01126. No gene is listed for this step.
3) From the substrate of step 1: AMP => Adenosine. Reaction R00183. No gene is listed for this step.
4) Adenosine => Inosine. Adenosine + H2O <=> Inosine + Ammonia (R01560, EC 3.5.4.4). Catalysed by purine-nucleoside/S-methyl-5'-thioadenosine phosphorylase / adenosine deaminase: APA386B_1140.
5) Inosine <=> Hypoxanthine. Inosine + Orthophosphate <=> Hypoxanthine + alpha-D-Ribose 1-phosphate (R01863, EC 2.4.2.1). Catalysed by purine-nucleoside/S-methyl-5'-thioadenosine phosphorylase / adenosine deaminase: APA386B_1140.
6) Hypoxanthine => Xanthine. Hypoxanthine + NAD+ + H2O <=> Xanthine + NADH + H+ (R01768, EC 1.17.1.4). Catalysed by xanthine dehydrogenase small subunit: xdhA; xanthine dehydrogenase large subunit: xdhB.
7) Xanthine => Urate. Reaction R02103 (xdhA, xdhB), as in step 1 of reaction sequence 5.

[Reaction sequence 7 (genes listed for only part of it)]
1) GMP => Guanosine. Reaction R01227. No gene is listed for this step.
2) Guanosine <=> Guanine. Guanosine + Orthophosphate <=> Guanine + alpha-D-Ribose 1-phosphate (R02147, EC 2.4.2.1). Catalysed by purine-nucleoside/S-methyl-5'-thioadenosine phosphorylase / adenosine deaminase: APA386B_1140.
3) Guanine => Xanthine. Guanine + H2O <=> Xanthine + Ammonia (R01676, EC 3.5.4.3). Catalysed by guanine deaminase: guaD (APA386B_132).
4) Xanthine => Urate. Reaction R02103 (xdhA, xdhB), as in step 1 of reaction sequence 5.

[Further reactions]
* D-Ribose 5-phosphate => 5-Phospho-alpha-D-ribose 1-diphosphate. ATP + D-Ribose 5-phosphate <=> AMP + 5-Phospho-alpha-D-ribose 1-diphosphate (R01049, EC 2.7.6.1). Catalysed by ribose-phosphate pyrophosphokinase: prs (APA386B_1894).
* 1-(5'-Phosphoribosyl)-5-amino-4-imidazolecarboxamide <=> 5-Amino-4-imidazolecarboxyamide. 1-(5'-Phosphoribosyl)-5-amino-4-imidazolecarboxamide + Diphosphate <=> 5-Amino-4-imidazolecarboxyamide + 5-Phospho-alpha-D-ribose 1-diphosphate (R04378, EC 2.4.2.7). Catalysed by adenine phosphoribosyltransferase: apt (APA386B_1569).
* dAMP <=> dADP. ATP + dAMP <=> ADP + dADP (R01547, EC 2.7.4.3). Catalysed by adenylate kinase: adk.
* AMP <=> Adenine. AMP + Diphosphate <=> Adenine + 5-Phospho-alpha-D-ribose 1-diphosphate (R00190, EC 2.4.2.7). Catalysed by adenine phosphoribosyltransferase: apt.
* Adenosine <=> Adenine. Adenosine + Orthophosphate <=> Adenine + alpha-D-Ribose 1-phosphate (R01561, EC 2.4.2.1). Catalysed by purine-nucleoside/S-methyl-5'-thioadenosine phosphorylase / adenosine deaminase: APA386B_1140.
* Xanthine => Xanthosine 5'-phosphate. Xanthosine 5'-phosphate + Diphosphate <=> Xanthine + 5-Phospho-alpha-D-ribose 1-diphosphate (R02142, EC 2.4.2.22). Catalysed by xanthine phosphoribosyltransferase: gpt (APA386B_697).
* Allantoate => (S)-Ureidoglycine. Allantoate + H2O <=> (S)-Ureidoglycine + Ammonia + CO2 (R02423, EC 3.5.3.9). Catalysed by allantoate deiminase: amaB (APA386B_118).
* Urea => HCO3- + Ammonia. Urea + 2 H2O <=> HCO3- + 2 Ammonia (R13420, EC 3.5.1.5). Catalysed by urease subunit alpha: ureC (APA386B_1181); urease subunit beta: ureB (APA386B_1182); urease subunit gamma: ureA (APA386B_1183).
* Oxamate => Oxalate + Ammonia. Oxamate + H2O <=> Oxalate + Ammonia (R11617, EC 3.5.1.126). Catalysed by oxamate amidohydrolase: ggt (APA386B_133).
* (S)-Ureidoglycine => Glycine + Oxalureate. (S)-Ureidoglycine + Glyoxylate <=> Glycine + Oxalureate (R10908, EC 2.6.1.112). Catalysed by (S)-ureidoglycine---glyoxylate transaminase: APA386B_119.
* ATP => AMP. ATP + H2O <=> AMP + Diphosphate (R00087, EC 3.6.1.9). Catalysed by nucleoside triphosphate diphosphatase: mazG (APA386B_1817).
* ATP => 3',5'-Cyclic AMP. ATP <=> 3',5'-Cyclic AMP + Diphosphate (R00089, EC 4.6.1.1). Catalysed by adenylate cyclase: APA386B_2385.
* Guanine => GMP. GMP + Diphosphate <=> Guanine + 5-Phospho-alpha-D-ribose 1-diphosphate (R01229, EC 2.4.2.22). Catalysed by xanthine phosphoribosyltransferase: gpt.
* dGTP => dGMP. dGTP + H2O <=> dGMP + Diphosphate (R01855, EC 3.6.1.-). Catalysed by XTP/dITP diphosphohydrolase: rdgB (APA386B_1548).
* dGMP <=> dGDP. ATP + dGMP <=> ADP + dGDP (R02090, EC 2.7.4.8). Catalysed by guanylate kinase: gmk.
* N6-Succino-2-amino-2'-deoxyadenylate => dZMP. N6-Succino-2-amino-2'-deoxyadenylate <=> dZMP + Fumarate (R12851, EC 4.3.2.2). Catalysed by adenylosuccinate lyase: purB.
* dZMP => dZDP. dZMP + ATP <=> dZDP + ADP (R12852, EC 2.7.4.8). Catalysed by guanylate kinase: gmk.
* dZDP => dZTP. dZDP + ATP <=> dZTP + ADP (R12853, EC 2.7.4.6). Catalysed by nucleoside-diphosphate kinase: ndk.
* dGTP => Deoxyguanosine. dGTP + H2O <=> Deoxyguanosine + Triphosphate (R01856, EC 3.1.5.1). Catalysed by dGTPase: APA386B_977.
* GTP => GMP. GTP + H2O <=> GMP + Diphosphate (R00426, EC 3.6.1.9). Catalysed by nucleoside triphosphate diphosphatase: mazG.
* GTP => Guanosine 3'-diphosphate 5'-triphosphate. ATP + GTP <=> AMP + Guanosine 3'-diphosphate 5'-triphosphate (R00429, EC 2.7.6.5). Catalysed by GTP diphosphokinase / guanosine-3',5'-bis(diphosphate) 3'-diphosphatase: APA386B_2146.
* Guanosine 3'-diphosphate 5'-triphosphate <=> Guanosine 3',5'-bis(diphosphate). Guanosine 3'-diphosphate 5'-triphosphate + H2O <=> Guanosine 3',5'-bis(diphosphate) + Orthophosphate (R03409, EC 3.6.1.11, 3.6.1.40). Catalysed by exopolyphosphatase: gppA (APA386B_2384); exopolyphosphatase / guanosine-5'-triphosphate,3'-diphosphate pyrophosphatase: ppx (APA386B_354), gppA (APA386B_2384).
* Guanosine 3',5'-bis(diphosphate) <=> GDP. Guanosine 3',5'-bis(diphosphate) + H2O <=> GDP + Diphosphate (R00336, EC 3.1.7.2). Catalysed by GTP diphosphokinase / guanosine-3',5'-bis(diphosphate) 3'-diphosphatase: APA386B_2146.
* GTP => 3',5'-Cyclic GMP. GTP <=> 3',5'-Cyclic GMP + Diphosphate (R00434, EC 4.6.1.1). Catalysed by adenylate cyclase: APA386B_2385.
* IDP <=> ITP. ATP + IDP <=> ADP + ITP (R00722, EC 2.7.4.6). Catalysed by nucleoside-diphosphate kinase: ndk.
* ITP => IMP. ITP + H2O <=> IMP + Diphosphate (R00720, EC 3.6.1.66). Catalysed by XTP/dITP diphosphohydrolase: rdgB; nucleoside triphosphate diphosphatase: mazG.
* ADP-ribose => D-Ribose 5-phosphate. ADP-ribose + H2O <=> AMP + D-Ribose 5-phosphate (R01054, EC 3.6.1.13, 3.6.1.-). Catalysed by ADP-ribose diphosphatase: APA386B_1480.
* alpha-D-Ribose 1-phosphate <=> D-Ribose 5-phosphate (R01057, EC 5.4.2.2). Catalysed by phosphoglucomutase: pgm (APA386B_513).
* XTP => Xanthosine 5'-phosphate. XTP + H2O <=> Xanthosine 5'-phosphate + Diphosphate (R02720, EC 3.6.1.66). Catalysed by XTP/dITP diphosphohydrolase: rdgB.
* dIDP <=> dITP. ATP + dIDP <=> ADP + dITP (R03530, EC 2.7.4.6). Catalysed by nucleoside-diphosphate kinase: ndk.
* dITP => 2'-Deoxyinosine 5'-phosphate. dITP + H2O <=> 2'-Deoxyinosine 5'-phosphate + Diphosphate (R03531, EC 3.6.1.66). Catalysed by XTP/dITP diphosphohydrolase: rdgB.
* 2',3'-Cyclic AMP => 3'-AMP. 2',3'-Cyclic AMP + H2O <=> 3'-AMP (R03537, EC 3.1.4.16). Catalysed by 2',3'-cyclic-nucleotide 2'-phosphodiesterase: APA386B_1747.
* 2',3'-Cyclic GMP => Guanosine 3'-phosphate. 2',3'-Cyclic GMP + H2O <=> Guanosine 3'-phosphate (R05135, EC 3.1.4.16). Catalysed by 2',3'-cyclic-nucleotide 2'-phosphodiesterase: APA386B_1747.
* Sulfate => Adenylyl sulfate. ATP + Sulfate <=> Diphosphate + Adenylyl sulfate (R00529, EC 2.7.7.4). Catalysed by bifunctional enzyme CysN/CysC: nodQ (APA386B_2683); sulfate adenylyltransferase subunit 2: cysD (APA386B_2682).
* Adenylyl sulfate => 3'-Phosphoadenylyl sulfate. ATP + Adenylyl sulfate <=> ADP + 3'-Phosphoadenylyl sulfate (R00509, EC 2.7.1.25). Catalysed by bifunctional enzyme CysN/CysC: nodQ.

This pathway is Purine metabolism - Acetobacter pasteurianus 386B.
KEGG pathway apk00230
Class: Metabolism > Nucleotide metabolism

[Modules complete in this genome]
* De novo purine biosynthesis, PRPP + glutamine => IMP (M00048)
* Adenine ribonucleotide biosynthesis, IMP => ADP,ATP (M00049)
* Guanine ribonucleotide biosynthesis, IMP => GDP,GTP (M00050)
* Deoxyribonucleotide biosynthesis, ADP/GDP/CDP/UDP => dATP/dGTP/dCTP/dUTP (M00053)
* PRPP biosynthesis, ribose-5P => PRPP (M00005)
